SRR9275334.asm1 (Gibbons-Lab/2021_microbiome_course_data): Cofactor and Prosthetic Group Biosynthesis
Organism: an organism or community that the file does not name
101 reactions and 70 genes.
The model file names no subsystems; reactions are grouped by the subsystem or pathway that their identifiers have in BiGG, VMH, KEGG or MetaCyc, so a group may be only a fragment of its pathway.

- Chorismate + L-Glutamine -> 4-amino-4-deoxychorismate + L-Glutamate in the cytosol. 4-amino-4-deoxychorismate synthase (EC 2.6.1.85), encoded by k141_27_102 or k141_44_144 or (k141_27_102 and k141_44_144).
- 4-amino-4-deoxychorismate -> 4-Aminobenzoate + H+ + Pyruvate in the cytosol. 4-aminobenzoate synthase (EC 4.1.3.38), encoded by k141_44_144.
- 4-Aminobenzoate + 6-hydroxymethyl-dihydropterin pyrophosphate -> Dihydropteroate + Diphosphate in the cytosol. Dihydropteroate synthase (EC 2.5.1.15), encoded by k141_23_48.
- ATP + Dihydropteroate + L-Glutamate -> ADP + 7,8-Dihydrofolate + H+ + Phosphate in the cytosol. Dihydrofolate synthase (EC 6.3.2.12, 6.3.2.17), encoded by k141_28_89.
- 7,8-Dihydrofolate + H+ + NADPH <-> NADP+ + 5,6,7,8-Tetrahydrofolate in the cytosol. Dihydrofolate reductase (EC 1.5.1.3), encoded by k141_23_48 or k141_3_17 or k141_3_18.
- Glyceraldehyde 3-phosphate + H+ + Pyruvate -> CO2 + 1-deoxy-D-xylulose 5-phosphate in the cytosol. 1-deoxy-D-xylulose 5-phosphate synthase (EC 2.2.1.7), encoded by k141_29_174.
- 1-deoxy-D-xylulose 5-phosphate + H+ + NADPH -> 2-C-methyl-D-erythritol 4-phosphate + NADP+ in the cytosol. 1-deoxy-D-xylulose reductoisomerase (EC 1.1.1.267), encoded by k141_54_57.
- 2-C-methyl-D-erythritol 4-phosphate + CTP + H+ -> 4-(cytidine 5'-diphospho)-2-C-methyl-D-erythritol + Diphosphate in the cytosol. 2-C-methyl-D-erythritol 4-phosphate cytidylyltransferase (EC 2.7.7.60), encoded by k141_56_17.
- 4-(cytidine 5'-diphospho)-2-C-methyl-D-erythritol + ATP -> 2-phospho-4-(cytidine 5'-diphospho)-2-C-methyl-D-erythritol + ADP + H+ in the cytosol. 4-(cytidine 5'-diphospho)-2-C-methyl-D-erythritol kinase (EC 2.7.1.148), encoded by k141_44_213.
- 2-phospho-4-(cytidine 5'-diphospho)-2-C-methyl-D-erythritol -> 2-C-methyl-D-erythritol 2,4-cyclodiphosphate + CMP in the cytosol. 2-C-methyl-D-erythritol 2,4-cyclodiphosphate synthase (EC 4.6.1.12), encoded by k141_29_41.
- 2-C-methyl-D-erythritol 2,4-cyclodiphosphate + NADH -> 1-hydroxy-2-methyl-2-(E)-butenyl 4-diphosphate + H2O + NAD+ in the cytosol. 2C-methyl-D-erythritol 2,4 cyclodiphosphate dehydratase, encoded by k141_54_58.
- 1-hydroxy-2-methyl-2-(E)-butenyl 4-diphosphate + H+ + NADH -> Dimethylallyl diphosphate + H2O + NAD+ in the cytosol. 1-hydroxy-2-methyl-2-(E)-butenyl 4-diphosphate reductase (dmpp) (EC 1.17.1.2), encoded by k141_28_81 or k141_29_35.
- Dimethylallyl diphosphate + Isopentenyl diphosphate -> Geranyl diphosphate + Diphosphate in the cytosol. Dimethylallyltranstransferase (EC 2.5.1.1), encoded by k141_28_15.
- Geranyl diphosphate + Isopentenyl diphosphate -> Farnesyl diphosphate + Diphosphate in the cytosol. Geranyltranstransferase (EC 2.5.1.10), encoded by k141_28_15 or k141_54_61.
- Farnesyl diphosphate + 5 Isopentenyl diphosphate -> All-trans-Octaprenyl diphosphate + 5 Diphosphate in the cytosol. Octaprenyl pyrophosphate synthase (EC 2.5.1.90), encoded by k141_28_15.
- 1,4-Dihydroxy-2-naphthoate + All-trans-Octaprenyl diphosphate -> 2-Demethylmenaquinone 8 + CO2 + H+ + Diphosphate in the cytosol. 1,4-dihydroxy-2-naphthoate octaprenyltransferase, encoded by k141_3_6.
- 1,4-Dihydroxy-2-naphthoate + H+ + All-trans-Octaprenyl diphosphate -> 2-Demethylmenaquinol 8 + CO2 + Diphosphate in the cytosol. 1,4-dihydroxy-2-naphthoate octaprenyltransferase (EC 2.5.1.74), encoded by k141_3_6.
- 4-Hydroxybenzoate + All-trans-Octaprenyl diphosphate -> 3-Octaprenyl-4-hydroxybenzoate + Diphosphate in the cytosol. Hydroxybenzoate octaprenyltransferase (EC 2.5.1.39), no gene assigned.
- 3-Octaprenyl-4-hydroxybenzoate + H+ -> 2-Octaprenylphenol + CO2 in the cytosol. Octaprenyl-hydroxybenzoate decarboxylase (EC 4.1.1.98), no gene assigned.
- 2-Octaprenylphenol + 0.5 O2 -> 2-Octaprenyl-6-hydroxyphenol in the cytosol. 2-Octaprenylphenol hydroxylase, encoded by k141_44_3.
- Farnesyl diphosphate + 8 Isopentenyl diphosphate + H+ -> 8 Diphosphate + Undecaprenyl diphosphate in the cytosol. Undecaprenyl diphosphate synthase (EC 2.5.1.31), encoded by k141_54_61.
- 1-hydroxy-2-methyl-2-(E)-butenyl 4-diphosphate + H+ + NADH -> H2O + Isopentenyl diphosphate + NAD+ in the cytosol. 1-hydroxy-2-methyl-2-(E)-butenyl 4-diphosphate reductase (ipdp) (EC 1.17.1.2), encoded by k141_28_81 or k141_29_35.
- ATP + L-Cysteine + 1-deoxy-D-xylulose 5-phosphate + L-Tyrosine -> 4-Hydroxy-benzyl alcohol + 4-Methyl-5-(2-phosphoethyl)-thiazole + L-Alanine + AMP + CO2 + H2O + H+ + Diphosphate in the cytosol. Thiazole phosphate synthesis, encoded by k141_28_64 or k141_29_97 or k141_29_98 or (k141_28_64 and k141_29_97) or (k141_28_64 and k141_29_98) or (k141_29_97 and k141_29_98) or (k141_28_64 and k141_29_97 and k141_29_98).
- 2-Methyl-4-amino-5-hydroxymethylpyrimidine diphosphate + 4-Methyl-5-(2-phosphoethyl)-thiazole + H+ -> Diphosphate + Thiamin monophosphate in the cytosol. Thiamine-phosphate diphosphorylase (EC 2.5.1.3), encoded by k141_54_73 or k141_54_75.
- ATP + Thiamin monophosphate -> ADP + Thiamine diphosphate in the cytosol. Thiamine-phosphate kinase (EC 2.7.4.16), no gene assigned.
- H2O + Thiamine diphosphate -> H+ + Phosphate + Thiamin monophosphate in the cytosol. Thiamin pyrophosphatase (EC 3.6.1.-, 3.6.1.15), encoded by k141_19_36.
- L-Alanine + Pyridoxal 5'-phosphate -> Pyridoxamine 5'-phosphate + Pyruvate in the cytosol. Alanine transaminase, encoded by k141_29_75.
- H2O + Pyridoxamine 5'-phosphate -> Phosphate + Pyridoxamine in the cytosol. Hypothetical enyme (EC 3.1.3.74), no gene assigned.
- ATP + Pyridoxamine -> ADP + H+ + Pyridoxamine 5'-phosphate in the cytosol. Pyridoxamine kinase (EC 2.7.1.35), encoded by k141_38_31.
- ATP + L-Glutamate + TRNA (Glu) -> AMP + L-Glutamyl-tRNA(Glu) + Diphosphate in the cytosol. Glutamyl-tRNA synthetase (EC 6.1.1.17, 6.1.1.24), encoded by k141_44_35.
- L-Glutamyl-tRNA(Glu) + H+ + NADPH -> L-Glutamate 1-semialdehyde + NADP+ + TRNA (Glu) in the cytosol. Glutamyl-tRNA reductase (EC 1.2.1.70), no gene assigned.
- L-Glutamate 1-semialdehyde <-> 5-Amino-4-oxopentanoate in the cytosol. Glutamate-1-semialdehyde aminotransferase (EC 5.4.3.8), encoded by k141_44_182.
- 2 5-Amino-4-oxopentanoate -> 2 H2O + H+ + Porphobilinogen in the cytosol. Porphobilinogen synthase (EC 4.2.1.24), no gene assigned.
- Glyceraldehyde 3-phosphate + L-Glutamine + D-Ribulose 5-phosphate <-> L-Glutamate + 3 H2O + H+ + Phosphate + Pyridoxal 5'-phosphate in the cytosol. Pyridoxal 5-phosphate synthase (EC 4.3.3.6), encoded by k141_29_187 or (k141_29_186 and k141_29_187).
- D-Alanine + Pyridoxal 5'-phosphate -> Pyridoxamine 5'-phosphate + Pyruvate in the cytosol. D-alanine transaminase, encoded by k141_29_75.
- H2O + Pyridoxal 5'-phosphate -> Phosphate + Pyridoxal in the cytosol. Pyridoxal 5-phosphate phosphatase (EC 3.1.3.74), encoded by k141_34_22.
- 5-amino-1-(5-phospho-D-ribosyl)imidazole + H2O + NAD+ -> 4-Amino-2-methyl-5-phosphomethylpyrimidine + 2 Formate + 3 H+ + NADH in the cytosol. 4-amino-2-methyl-5-phosphomethylpyrimidine synthetase, encoded by k141_54_75.
- 4-Amino-2-methyl-5-phosphomethylpyrimidine + ATP -> 2-Methyl-4-amino-5-hydroxymethylpyrimidine diphosphate + ADP in the cytosol. Phosphomethylpyrimidine kinase (EC 2.7.4.7), encoded by k141_38_31 or k141_54_73.
- 5-Amino-6-(5'-phosphoribosylamino)uracil + H+ + NADPH -> 5-Amino-6-(5'-phosphoribitylamino)uracil + NADP+ in the cytosol. 5-amino-6-(5-phosphoribosylamino)uracil reductase (EC 1.1.1.193), encoded by k141_37_6.
- 5-Amino-6-(5'-phosphoribitylamino)uracil + H2O -> 4-(1-D-Ribitylamino)-5-aminouracil + Phosphate in the cytosol. Pyrimidine phosphatase (EC 3.1.3.-, 3.1.3.104), no gene assigned.
- L-Aspartate + Ubiquinone-8 -> H+ + Iminoaspartate + Ubiquinol-8 in the cytosol. L-aspartate oxidase, encoded by k141_28_66.
- Dihydroxyacetone phosphate + Iminoaspartate -> 2 H2O + Phosphate + Quinolinate in the cytosol. Quinolinate synthase (EC 2.5.1.72), encoded by k141_28_67.
- 2 H+ + 5-Phospho-alpha-D-ribose 1-diphosphate + Quinolinate -> CO2 + Nicotinate D-ribonucleotide + Diphosphate in the cytosol. Nicotinate-nucleotide diphosphorylase (carboxylating) (EC 2.4.2.19), encoded by k141_28_65.
- L-Aspartate + Menaquinone 8 -> H+ + Iminoaspartate + Menaquinol 8 in the cytosol. L-aspartate oxidase, encoded by k141_28_66.
- L-Aspartate + Fumarate -> H+ + Iminoaspartate + Succinate in the cytosol. L-aspartate oxidase (EC 1.5.99), encoded by k141_28_66.
- L-Aspartate + O2 -> Hydrogen peroxide + H+ + Iminoaspartate in the cytosol. L-aspartate oxidase (EC 1.4.3.16), encoded by k141_28_66.
- D-Ribulose 5-phosphate -> 3,4-dihydroxy-2-butanone 4-phosphate + Formate in the cytosol. 3,4-Dihydroxy-2-butanone-4-phosphate synthase (EC 4.1.99.12), no gene assigned.
- ATP + 1-deoxy-D-xylulose -> ADP + 1-deoxy-D-xylulose 5-phosphate + H+ in the cytosol. 1-Deoxy-D-xylulose kinase (EC 2.7.1), encoded by k141_23_15.
- D-Erythrose 4-phosphate + H2O + NAD+ <-> 4-Phospho-D-erythronate + 2 H+ + NADH in the cytosol. Erythrose 4-phosphate dehydrogenase (EC 1.2.1.72), encoded by k141_28_79.
- 4-Phospho-D-erythronate + NAD+ <-> H+ + NADH + 2-Oxo-3-hydroxy-4-phosphobutanoate in the cytosol. Erythronate 4-phosphate (4per) dehydrogenase (EC 1.1.1.290), encoded by k141_28_131.
- Fe2+ + Protoporphyrin -> 2 H+ + Protoheme in the cytosol. Ferrochelatase (EC 4.99.1.1), no gene assigned.
- Reduced ferredoxin + H+ + NADP+ -> Oxidized ferredoxin + NADPH in the cytosol. R01195, encoded by k141_44_108.
- ATP + GDP -> AMP + H+ + Guanosine 3',5'-bis(diphosphate) in the cytosol. GDP diphosphokinase (EC 2.7.6.5), encoded by k141_28_2 or k141_28_36.
- H2O + Guanosine 3',5'-bis(diphosphate) -> GDP + Diphosphate in the cytosol. Guanosine-3',5'-bis(diphosphate) 3'-diphosphatase (EC 3.1.7.2), encoded by k141_28_2 or k141_28_36.
- Oxidized glutathione + H+ + NADPH <-> 2 Reduced glutathione + NADP+ in the cytosol. Glutathione oxidoreductase (EC 1.8.1.7), no gene assigned.
- Reduced glutathione + H2O -> Cys Gly + L-Glutamate in the periplasm. Glutathione hydralase (periplasmic) (EC 3.4.19.13), no gene assigned.
- GTP + H2O -> 2-Amino-4-hydroxy-6-(erythro-1,2,3-trihydroxypropyl)dihydropteridine triphosphate + Formate + H+ in the cytosol. GTP cyclohydrolase I (EC 3.5.4.16), encoded by k141_23_49.
- 2-Amino-4-hydroxy-6-(erythro-1,2,3-trihydroxypropyl)dihydropteridine triphosphate + H2O -> Dihydroneopterin monophosphate + H+ + Diphosphate in the cytosol. Dihydroneopterin triphosphate pyrophosphatase (EC 3.6.1.67), encoded by k141_21_12 or k141_29_197 or k141_44_122 or k141_44_235.
- Dihydroneopterin monophosphate + H2O -> Dihydroneopterin + Phosphate in the cytosol. Dihydroneopterin monophosphate dephosphorylase (EC 3.6.1.-), encoded by k141_21_12 or k141_29_197 or k141_44_235.
- Dihydroneopterin <-> 6-hydroxymethyl dihydropterin + Glycolaldehyde in the cytosol. Dihydroneopterin aldolase reversible (EC 4.1.2.25), encoded by k141_23_47.
- 6-hydroxymethyl dihydropterin + ATP -> 6-hydroxymethyl-dihydropterin pyrophosphate + AMP + H+ in the cytosol. 6-hydroxymethyl-dihydropterin pyrophosphokinase (EC 2.7.6.3), encoded by k141_23_48.
- ATP + GTP -> AMP + Guanosine 3'-diphosphate 5'-triphosphate + H+ in the cytosol. GTP diphosphokinase (EC 2.7.6.5), encoded by k141_28_2 or k141_28_36.
- Guanosine 3'-diphosphate 5'-triphosphate + H2O -> GTP + Diphosphate in the cytosol. Guanosine 3'-diphosphate 5'-triphosphate 3'-diphosphatase (EC 3.1.7.2), encoded by k141_28_2.
- Guanosine 3'-diphosphate 5'-triphosphate + H2O -> H+ + Phosphate + Guanosine 3',5'-bis(diphosphate) in the cytosol. Guanosine-5'-triphosphate,3'-diphosphate diphosphatase (EC 3.6.1.11, 3.6.1.40), encoded by k141_29_62 or k141_41_16.
- 4-Methyl-5-(2-hydroxyethyl)-thiazole + ATP -> 4-Methyl-5-(2-phosphoethyl)-thiazole + ADP + H+ in the cytosol. Hydroxyethylthiazole kinase (EC 2.7.1.50), encoded by k141_54_76.
- 4-Amino-5-hydroxymethyl-2-methylpyrimidine + ATP -> 4-Amino-2-methyl-5-phosphomethylpyrimidine + ADP + H+ in the cytosol. Hydroxymethylpyrimidine kinase (ATP) (EC 2.7.1.49), encoded by k141_54_73.
- Chorismate <-> Isochorismate in the cytosol. Isochorismate synthase (EC 5.4.4.2), no gene assigned.
- Lipoyl-AMP -> AMP + Lipoate (protein bound) in the cytosol. Lipoyl-adenylate protein ligase, encoded by k141_18_37.
- ATP + L-Threonine -> ADP + H+ + L-Threonine O-3-phosphate in the cytosol. L threonine kinase (EC 2.7.1.177), encoded by k141_41_60 or k141_44_143.
- H2O + NAD+ -> AMP + 2 H+ + NMN in the cytosol. NAD diphosphatase (EC 3.6.1.22, 3.6.1.9), encoded by k141_18_42 or k141_54_12.
- ATP + H+ + NMN -> NAD+ + Diphosphate in the cytosol. Nicotinamide-nucleotide adenylyltransferase (EC 2.7.7.1, 2.7.7.18), encoded by k141_29_72.
- ATP + NAD+ -> ADP + H+ + NADP+ in the cytosol. NAD kinase (EC 2.7.1.23), encoded by k141_29_84.
- H2O + NAD+ -> ADPribose + H+ + Nicotinamide in the cytosol. NAD nucleosidase (EC 3.2.2.5, 3.2.2.6, 3.5.1.-), no gene assigned.
- ATP + Deamino-NAD+ + Ammonium -> AMP + H+ + NAD+ + Diphosphate in the cytosol. NAD synthase (nh3) (EC 6.3.1.5, 6.3.5.1), encoded by k141_38_11.
- ATP + H2O + Nicotinate + 5-Phospho-alpha-D-ribose 1-diphosphate -> ADP + Nicotinate D-ribonucleotide + Phosphate + Diphosphate in the cytosol. Nicotinic acid mononucleotide pyrophosphorylase (EC 6.3.4.21), encoded by k141_19_38.
- Dihydroxyacetone phosphate + L-Glutamine + D-Ribulose 5-phosphate -> L-Glutamate + 3 H2O + H+ + Phosphate + Pyridoxal 5'-phosphate in the cytosol. PDBL_3, encoded by k141_29_186 and k141_29_187.
- Dihydroxyacetone phosphate + L-Glutamine + Alpha-D-Ribose 5-phosphate -> L-Glutamate + 3 H2O + H+ + Phosphate + Pyridoxal 5'-phosphate in the cytosol. PDBL_4, encoded by k141_29_186 and k141_29_187.
- N-((R)-4-Phosphopantothenoyl)-L-cysteine + H+ -> CO2 + Pantetheine 4'-phosphate in the cytosol. Phosphopantothenoylcysteine decarboxylase (EC 4.1.1.36), no gene assigned.
- ATP + H+ + Pantetheine 4'-phosphate -> Dephospho-CoA + Diphosphate in the cytosol. Pantetheine-phosphate adenylyltransferase (EC 2.7.7.3), encoded by k141_19_50 or k141_29_34.
- ATP + Dephospho-CoA -> ADP + CoA + H+ in the cytosol. Dephospho-CoA kinase (EC 2.7.1.24), encoded by k141_29_34.
- 2 6,7-Dimethyl-8-(1-D-ribityl)lumazine -> 4-(1-D-Ribitylamino)-5-aminouracil + Riboflavin C17H20N4O6 in the cytosol. Riboflavin synthase (EC 2.5.1.9), no gene assigned.
- ATP + Riboflavin C17H20N4O6 -> ADP + FMN C17H19N4O9P + H+ in the cytosol. Riboflavin kinase (EC 2.7.1.26), encoded by k141_47_10.
- ATP + FMN C17H19N4O9P + H+ -> FAD + Diphosphate in the cytosol. FMN adenylyltransferase (EC 2.7.7.2), encoded by k141_47_10.
- FMN C17H19N4O9P + H+ + NADPH -> Reduced FMN + NADP+ in the cytosol. FMN reductase (EC 1.5.1.-, 1.5.1.38, 1.5.1.39), no gene assigned.
- 2-Succinyl-6-hydroxy-2,4-cyclohexadiene-1-carboxylate -> H2O + O-Succinylbenzoate in the cytosol. O-succinylbenzoate-CoA synthase (EC 4.2.1.113), no gene assigned.
- ATP + CoA + O-Succinylbenzoate -> AMP + Diphosphate + O-Succinylbenzoyl-CoA in the cytosol. O-succinylbenzoate-CoA ligase (EC 6.2.1.26), encoded by k141_39_77.
- O-Succinylbenzoyl-CoA -> CoA + 1,4-Dihydroxy-2-naphthoate in the cytosol. Naphthoate synthase (EC 4.1.3.36), no gene assigned.
- S-Adenosyl-L-methionine + NADPH + L-Tyrosine -> P-Cresol + 5'-Deoxyadenosine + Dehydroglycine + H+ + L-Methionine + NADP+ in the cytosol. Tyrosine lyase (EC 4.1.99.19), encoded by k141_29_98.
- 5'-Deoxyadenosine + H2O -> 5'-deoxyribose + Adenine in the cytosol. 5'-deoxyadenosine nuclosidase, encoded by k141_56_11.
- Hydroxymethylbilane -> H2O + Uroporphyrinogen III in the cytosol. Uroporphyrinogen-III synthase (EC 4.2.1.75), no gene assigned.
- 4 H+ + Uroporphyrinogen III -> 4 CO2 + Coproporphyrinogen III in the cytosol. Uroporphyrinogen decarboxylase (uroporphyrinogen III) (EC 4.1.1.37), no gene assigned.
- Coproporphyrinogen III + 2 H+ + O2 -> 2 CO2 + 2 H2O + Protoporphyrinogen IX in the cytosol. Coproporphyrinogen oxidase (O2 required) (EC 1.3.3.3), encoded by k141_39_88.
- 2 S-Adenosyl-L-methionine + Coproporphyrinogen III -> 2 CO2 + 2 5'-Deoxyadenosine + 2 L-Methionine + Protoporphyrinogen IX in the cytosol. Oxygen Independent coproporphyrinogen-III oxidase (EC 1.3.98.3, 1.3.99.22), encoded by k141_39_88.
- 3-Methyl-2-oxobutanoate + H2O + 5,10-Methylenetetrahydrofolate -> 2-Dehydropantoate + 5,6,7,8-Tetrahydrofolate in the cytosol. 3-methyl-2-oxobutanoate hydroxymethyltransferase (EC 2.1.2.11), no gene assigned.
- 2-Dehydropantoate + H+ + NADPH -> NADP+ + (R)-Pantoate in the cytosol. 2-dehydropantoate 2-reductase (EC 1.1.1.169), encoded by k141_44_91 or k141_44_92.
- Beta-Alanine + ATP + (R)-Pantoate -> AMP + H+ + (R)-Pantothenate + Diphosphate in the cytosol. Pantothenate synthase (EC 6.3.2.1), encoded by k141_27_53.
- ATP + (R)-Pantothenate -> D-4'-Phosphopantothenate + ADP + H+ in the cytosol. Pantothenate kinase (EC 2.7.1.33), encoded by k141_29_206.
- 4-Hydroxy-L-threonine + ATP -> ADP + H+ + O-Phospho-4-hydroxy-L-threonine in the cytosol. 4-Hydroxy-L-threonine kinase (EC 2.7.1), no gene assigned.
- H2O + O-Phospho-4-hydroxy-L-threonine -> 4-Hydroxy-L-threonine + Phosphate in the cytosol. 4-Hydroxy-L-threonine synthase (EC 4.2.3.1), encoded by k141_29_76.
- H2O + Pyridoxine 5'-phosphate -> Phosphate + Pyridoxine in the cytosol. Pyridoxine 5-phosphate phosphatase (EC 3.1.3.74), encoded by k141_34_22.
- ATP + Pyridoxine -> ADP + H+ + Pyridoxine 5'-phosphate in the cytosol. Pyridoxine kinase (EC 2.7.1.35), encoded by k141_38_31.

Genes: k141_29_76, k141_56_11, k141_44_144, k141_27_102, k141_29_75, k141_54_75, k141_37_6, k141_28_66, k141_44_213, k141_39_88, k141_23_48, k141_3_17, k141_3_18, k141_28_89, k141_3_6, k141_23_47, k141_28_15, k141_28_81, k141_29_35, k141_21_12, k141_29_197, k141_44_235, k141_44_122, k141_29_34, k141_44_91, k141_44_92, k141_54_57, k141_29_174, k141_23_15, k141_28_79, k141_47_10, k141_44_108, k141_44_182, k141_28_2, k141_28_36, k141_44_35, k141_54_61, k141_23_49, k141_29_62, k141_41_16, k141_54_76, k141_54_73, k141_18_37, k141_41_60, k141_44_143, k141_54_58, k141_29_41, k141_56_17, k141_18_42, k141_54_12, k141_29_84, k141_38_11, k141_19_38, k141_29_72, k141_28_65, k141_44_3, k141_27_53, k141_29_186, k141_29_187, k141_34_22, k141_28_131, k141_38_31, k141_29_206, k141_19_50, k141_28_67, k141_39_77, k141_19_36, k141_28_64, k141_29_97, k141_29_98